BPE_RA10 (Devlin-Moyer/macaw): TCA cycle IV (2-oxoglutarate decarboxylase)
Organism: an organism or community that the file does not name
7 reactions and 8 genes.

1. citrate synthase; (CITSYN-RXN), EC 2.3.3.16, 2.3.3.1
   acetyl-CoA + oxaloacetate + H2O => citrate + CoA + H+  (system)
   Genes: BP2358

2. aconitase;citrate hydro-lyase (cis-aconitate-forming);aconitate hydratase;citrate dehydratase;Cytoplasmic aconitate hydratase (ACONITATEDEHYDR-RXN)
   citrate <=> cis-aconitate + H2O  (system)
   Genes: BP2014 or BP2021 or BP2369

3. aconitate hydratase;D-threo-isocitrate hydro-lyase (cis-aconitate-forming);aconitase (ACONITATEHYDR-RXN)
   cis-aconitate + H2O <=> D-threo-isocitrate  (system)
   Genes: BP2014 or BP2021

4. isocitrate lyase (ISOCIT-CLEAV-RXN), EC 4.1.3.1
   D-threo-isocitrate <=> glyoxylate + succinate  (system)
   Genes: BP2085

5. malate synthase A;malate synthase G (MALSYN-RXN), EC 2.3.3.9
   acetyl-CoA + glyoxylate + H2O => CoA + (S)-malate + H+  (system)
   Genes: BP3680

6. malate dehydrogenase;malate dehydrogenase (NAD);malate dehydrogenase (NAD-linked) (MALATE-DEH-RXN), EC 1.1.1.37
   (S)-malate + NAD+ <=> NADH + oxaloacetate + H+  (system)
   Genes: BP2365

7. fumarase;fumarase B;fumarate hydratase;fumarase C;;fumarase A (FUMHYDR-RXN), EC 4.2.1.2
   (S)-malate <=> fumarate + H2O  (system)
   Genes: BP0248

Genes: BP2358, BP2085, BP2365, BP3680, BP2014, BP2021, BP0248, BP2369